Lactobacillus paracasei subsp. paracasei Lpp22 (Tjmoutinho/Lactobacillus): Vitamin B6 metabolism
Organism: Lacticaseibacillus paracasei subsp. paracasei Lpp22
6 reactions and 4 genes.
The model file names no subsystems; reactions are grouped by the subsystem or pathway that their identifiers have in BiGG, VMH, KEGG or MetaCyc, so a group may be only a fragment of its pathway.

reaction | equation | compartment | EC | gene rule | PMID
D-erythrose 4-phosphate:NAD+ oxidoreductase | H2O + NAD + D-Erythrose4-phosphate -> NADH + 2 H+ + 4-Phosphoerythronate | cytosol | 1.2.1.72 | 1256221_._3_._peg_._250 | -
ATP:pyridoxal 5'-phosphotransferase | ATP + Pyridoxal <-> ADP + Pyridoxal phosphate + H+ | cytosol | 2.7.1.35 | 1256221_._3_._peg_._1554 or 1256221_._3_._peg_._384 | -
O-Phospho-4-hydroxy-L-threonine phospho-lyase (adding water) | H2O + 4-(Phosphonooxy)-threonine -> Phosphate + 4-Hydroxy-L-threonine | cytosol | 4.2.3.1 | 1256221_._3_._peg_._385 | -
ATP:pyridoxine 5'-phosphotransferase | ATP + Pyridoxol <-> ADP + H+ + Pyridoxine phosphate | cytosol | 2.7.1.-, 2.7.1.35 | 1256221_._3_._peg_._1554 or 1256221_._3_._peg_._384 | -
ATP:pyridoxal 5'-phosphotransferase | ATP + PM <-> ADP + H+ + Pyridoxamine phosphate | cytosol | 2.7.1.35 | 1256221_._3_._peg_._1554 or 1256221_._3_._peg_._384 | -
Pyridoxal 5-phosphate synthase | L-Glutamine + Glyceraldehyde3-phosphate + D-Ribulose5-phosphate -> 3 H2O + Phosphate + Pyridoxal phosphate + L-Glutamate + H+ | cytosol | - | - | -